One subsystem of iYL1228 strain model KP9722, a genome-scale metabolic model of Klebsiella pneumoniae strain KP9722: 149 reactions and 134 genes.

1. Acyl-carrier protein synthase, EC 2.7.8.7
   Apoprotein + Coenzyme A => Acyl carrier protein + H+ + Adenosine 3',5'-bisphosphate  (cytosol)
   Genes: acpS [KPN_02888]

2. 4-amino-4-deoxychorismate synthase, EC 2.6.1.85
   Chorismate + L-Glutamine => 4-amino-4-deoxychorismate + L-Glutamate  (cytosol)
   Genes: pabB [KPN_02328] and pabA [KPN_03746]

3. 4-aminobenzoate synthase, EC 4.1.3.38
   4-amino-4-deoxychorismate => 4-Aminobenzoate + H+ + Pyruvate  (cytosol)
   Genes: pabC [KPN_01094]

4. 1-deoxy-D-xylulose 5-phosphate synthase, EC 2.2.1.7
   Glyceraldehyde 3-phosphate + H+ + Pyruvate => CO2 + 1-deoxy-D-xylulose 5-phosphate  (cytosol)
   Genes: dxs [KPN_00372]

5. 1-deoxy-D-xylulose reductoisomerase, EC 1.1.1.267
   1-deoxy-D-xylulose 5-phosphate + H+ + Nicotinamide adenine dinucleotide phosphate - reduced => 2-C-methyl-D-erythritol 4-phosphate + Nicotinamide adenine dinucleotide phosphate  (cytosol)
   Genes: ispC [KPN_00186]

6. 2-C-methyl-D-erythritol 4-phosphate cytidylyltransferase, EC 2.7.7.60
   2-C-methyl-D-erythritol 4-phosphate + CTP C9H12N3O14P3 + H+ => 4-(cytidine 5'-diphospho)-2-C-methyl-D-erythritol + Diphosphate  (cytosol)
   Genes: ispD [KPN_03109]

7. 4-(cytidine 5'-diphospho)-2-C-methyl-D-erythritol kinase, EC 2.7.1.148
   4-(cytidine 5'-diphospho)-2-C-methyl-D-erythritol + ATP C10H12N5O13P3 => 2-phospho-4-(cytidine 5'-diphospho)-2-C-methyl-D-erythritol + ADP C10H12N5O10P2 + H+  (cytosol)
   Genes: ispE [KPN_02237]

8. 2-C-methyl-D-erythritol 2,4-cyclodiphosphate synthase, EC 4.6.1.12
   2-phospho-4-(cytidine 5'-diphospho)-2-C-methyl-D-erythritol => 2-C-methyl-D-erythritol 2,4-cyclodiphosphate + CMP C9H12N3O8P  (cytosol)
   Genes: ispF [KPN_03108]

9. 2C-methyl-D-erythritol 2,4 cyclodiphosphate dehydratase
   2-C-methyl-D-erythritol 2,4-cyclodiphosphate + Nicotinamide adenine dinucleotide - reduced => 1-hydroxy-2-methyl-2-(E)-butenyl 4-diphosphate + H2O + Nicotinamide adenine dinucleotide  (cytosol)
   Genes: ispG [KPN_02845]

10. 1-hydroxy-2-methyl-2-(E)-butenyl 4-diphosphate reductase (dmpp), EC 1.17.1.2
   1-hydroxy-2-methyl-2-(E)-butenyl 4-diphosphate + H+ + Nicotinamide adenine dinucleotide - reduced => Dimethylallyl diphosphate + H2O + Nicotinamide adenine dinucleotide  (cytosol)
   Genes: ispH [KPN_00024]

11. Dimethylallyltranstransferase, EC 2.5.1.1
   Dimethylallyl diphosphate + Isopentenyl diphosphate => Geranyl diphosphate + Diphosphate  (cytosol)
   Genes: ispA [KPN_00373]

12. Geranyltranstransferase, EC 2.5.1.10
   Geranyl diphosphate + Isopentenyl diphosphate => Farnesyl diphosphate + Diphosphate  (cytosol)
   Genes: ispA [KPN_00373]

13. Heme O synthase, EC 2.5.1.-
   Farnesyl diphosphate + H2O + Protoheme C34H30FeN4O4 => Heme O C49H56FeN4O5 + Diphosphate  (cytosol)
   Genes: cyoE [KPN_00390]

14. Octaprenyl pyrophosphate synthase, EC 2.5.1.90
   Farnesyl diphosphate + 5 Isopentenyl diphosphate => All-trans-Octaprenyl diphosphate + 5 Diphosphate  (cytosol)
   Genes: ispB [KPN_03597]

15. 1,4-dihydroxy-2-naphthoate octaprenyltransferase, EC 2.5.1.74
   1,4-Dihydroxy-2-naphthoate + H+ + All-trans-Octaprenyl diphosphate => 2-Demethylmenaquinol 8 + CO2 + Diphosphate  (cytosol)
   Genes: menA [KPN_04225]

16. S-adenosylmethione:2-demthylmenaquinole methyltransferase (menaquinone 8), EC 2.1.1.163
   2-Demethylmenaquinol 8 + S-Adenosyl-L-methionine => S-Adenosyl-L-homocysteine + H+ + Menaquinol 8  (cytosol)
   Genes: ubiE [KPN_04329]

17. Hydroxybenzoate octaprenyltransferase, EC 2.5.1.39
   4-Hydroxybenzoate + All-trans-Octaprenyl diphosphate => 3-Octaprenyl-4-hydroxybenzoate + Diphosphate  (cytosol)
   Genes: ubiA [KPN_04428]

18. Octaprenyl-hydroxybenzoate decarboxylase, EC 4.1.1.98
   3-Octaprenyl-4-hydroxybenzoate + H+ => 2-Octaprenylphenol + CO2  (cytosol)
   Genes: ubiD [KPN_04337]

19. 2-Octaprenylphenol hydroxylase
   2-Octaprenylphenol + 0.5 O2 => 2-Octaprenyl-6-hydroxyphenol  (cytosol)
   Genes: ubiB [KPN_04331]

20. 2-octaprenyl-6-hydroxyphenol methylase, EC 2.1.1.222
   2-Octaprenyl-6-hydroxyphenol + S-Adenosyl-L-methionine => 2-Octaprenyl-6-methoxyphenol + S-Adenosyl-L-homocysteine + H+  (cytosol)
   Genes: ubiG [KPN_02641]

21. 2-octaprenyl-6-methoxyphenol hydroxylase
   2-Octaprenyl-6-methoxyphenol + 0.5 O2 => 2-Octaprenyl-6-methoxy-1,4-benzoquinol  (cytosol)
   Genes: ubiH [KPN_03343]

22. 2-Octaprenyl-6-methoxy-benzoquinol methylase, EC 2.1.1.201
   2-Octaprenyl-6-methoxy-1,4-benzoquinol + S-Adenosyl-L-methionine => 2-Octaprenyl-3-methyl-6-methoxy- 1,4-benzoquinol + S-Adenosyl-L-homocysteine + H+  (cytosol)
   Genes: ubiE [KPN_04329]

23. 2-Octaprenyl-3-methyl-6-methoxy-1,4-benzoquinol hydroxylase
   2-Octaprenyl-3-methyl-6-methoxy- 1,4-benzoquinol + 0.5 O2 => 2-Octaprenyl-3-methyl-5-hydroxy-6-methoxy-1,4-benzoquinol  (cytosol)
   Genes: ubiF [KPN_00687]

24. 3-Dimethylubiquinonol 3-methyltransferase, EC 2.1.1.64
   2-Octaprenyl-3-methyl-5-hydroxy-6-methoxy-1,4-benzoquinol + S-Adenosyl-L-methionine => S-Adenosyl-L-homocysteine + H+ + Ubiquinol-8  (cytosol)
   Genes: ubiG [KPN_02641]

25. Undecaprenyl diphosphate synthase, EC 2.5.1, 2.5.1.31, 2.5.1.
   Farnesyl diphosphate + 8 Isopentenyl diphosphate => 8 Diphosphate + Undecaprenyl diphosphate  (cytosol)
   Genes: uppS [KPN_00187]

26. Isopentenyl-diphosphate D-isomerase, EC 5.3.3.2
   Isopentenyl diphosphate <=> Dimethylallyl diphosphate  (cytosol)
   Genes: idi [KPN_03317]

27. 1-hydroxy-2-methyl-2-(E)-butenyl 4-diphosphate reductase (ipdp), EC 1.17.1.2
   1-hydroxy-2-methyl-2-(E)-butenyl 4-diphosphate + H+ + Nicotinamide adenine dinucleotide - reduced => H2O + Isopentenyl diphosphate + Nicotinamide adenine dinucleotide  (cytosol)
   Genes: ispH [KPN_00024]

28. Pyridoxine 5'-phosphate synthase
   1-deoxy-D-xylulose 5-phosphate + Nicotinamide adenine dinucleotide + O-Phospho-4-hydroxy-L-threonine => CO2 + 2 H2O + H+ + Nicotinamide adenine dinucleotide - reduced + Pyridoxine 5'-phosphate + Phosphate  (cytosol)
   Genes: pdxJ [KPN_02889] and pdxA [KPN_00049]

29. Pyridoxine 5'-phosphate oxidase, EC 1.4.3.5
   O2 + Pyridoxine 5'-phosphate => Hydrogen peroxide + Pyridoxal 5'-phosphate  (cytosol)
   Genes: pdxH [KPN_01976]

30. D-alanine transaminase
   D-Alanine + Pyridoxal 5'-phosphate => Pyridoxamine 5'-phosphate + Pyruvate  (cytosol)
   Genes: ltaE [KPN_00903] and glyA [KPN_02876]

31. Hypothetical enyme, EC 3.1.3.74
   H2O + Pyridoxamine 5'-phosphate => Phosphate + Pyridoxamine  (cytosol)

32. Pyridoxamine kinase, EC 2.7.1.35
   ATP C10H12N5O13P3 + Pyridoxamine => ADP C10H12N5O10P2 + H+ + Pyridoxamine 5'-phosphate  (cytosol)
   Genes: pdxK [KPN_02766]

33. Pyridoxamine 5'-phosphate oxidase, EC 1.4.3.5
   H2O + O2 + Pyridoxamine 5'-phosphate => Hydrogen peroxide + Ammonium + Pyridoxal 5'-phosphate  (cytosol)
   Genes: pdxH [KPN_01976]

34. Alanine transaminase
   L-Alanine + Pyridoxal 5'-phosphate => Pyridoxamine 5'-phosphate + Pyruvate  (cytosol)
   Genes: ltaE [KPN_00903] and glyA [KPN_02876]

35. Pyridoxal 5-phosphate phosphatase, EC 3.1.3.74
   H2O + Pyridoxal 5'-phosphate => Phosphate + Pyridoxal  (cytosol)

36. Pyridoxal kinase, EC 2.7.1.35
   ATP C10H12N5O13P3 + Pyridoxal => ADP C10H12N5O10P2 + H+ + Pyridoxal 5'-phosphate  (cytosol)
   Genes: pdxK [KPN_02766] or pdxY [KPN_01974]

37. Pyridoxine 5-phosphate phosphatase, EC 3.1.3.74
   H2O + Pyridoxine 5'-phosphate => Phosphate + Pyridoxine  (cytosol)

38. Pyridoxine kinase, EC 2.7.1.35
   ATP C10H12N5O13P3 + Pyridoxine => ADP C10H12N5O10P2 + H+ + Pyridoxine 5'-phosphate  (cytosol)
   Genes: pdxK [KPN_02766]

39. Thiazole phosphate synthesis
   ATP C10H12N5O13P3 + L-Cysteine + 1-deoxy-D-xylulose 5-phosphate + L-Tyrosine => 4-Hydroxy-benzyl alcohol + 4-Methyl-5-(2-phosphoethyl)-thiazole + L-Alanine + AMP C10H12N5O7P + CO2 + H2O + H+ + Diphosphate  (cytosol)
   Genes: thiL [KPN_00369] or (thiI [KPN_00375] and iscS [KPN_02862] and thiS [KPN_04373] and thiH [KPN_04371] and thiF [KPN_04374] and thiG [KPN_04372])

40. Thiamine-phosphate diphosphorylase, EC 2.5.1.3
   2-Methyl-4-amino-5-hydroxymethylpyrimidine diphosphate + 4-Methyl-5-(2-phosphoethyl)-thiazole + H+ => Diphosphate + Thiamin monophosphate  (cytosol)
   Genes: thiE [KPN_04375]

41. Thiamine-phosphate kinase, EC 2.7.4.16
   ATP C10H12N5O13P3 + Thiamin monophosphate => ADP C10H12N5O10P2 + Thiamine diphosphate  (cytosol)
   Genes: thiL [KPN_00369] or thiI [KPN_00375]

42. 2-oxoglutarate decarboxylase, EC 4.1.1.71
   2-Oxoglutarate + H+ + Thiamine diphosphate => CO2 + Succinate semialdehyde-thiamin diphosphate anion  (cytosol)
   Genes: menD [KPN_02662]

43. 2-succinyl-6-hydroxy-2,4-cyclohexadiene 1-carboxylate synthase
   Isochorismate + Succinate semialdehyde-thiamin diphosphate anion => 2-Succinyl-6-hydroxy-2,4-cyclohexadiene-1-carboxylate + Pyruvate + Thiamine diphosphate  (cytosol)
   Genes: menD [KPN_02662]

44. O-succinylbenzoate-CoA synthase, EC 4.2.1.113
   2-Succinyl-6-hydroxy-2,4-cyclohexadiene-1-carboxylate => H2O + O-Succinylbenzoate  (cytosol)
   Genes: menC [KPN_02659]

45. O-succinylbenzoate-CoA ligase, EC 6.2.1.26
   ATP C10H12N5O13P3 + Coenzyme A + O-Succinylbenzoate => AMP C10H12N5O7P + Diphosphate + O-Succinylbenzoyl-CoA  (cytosol)
   Genes: menE [KPN_02658]

46. Naphthoate synthase, EC 4.1.3.36
   O-Succinylbenzoyl-CoA => Coenzyme A + 1,4-Dihydroxy-2-naphthoate  (cytosol)
   Genes: menB [KPN_02660]

47. Thiamin pyrophosphatase, EC 3.6.1, 3.6.1.-, 3.6.1.15
   H2O + Thiamine diphosphate => H+ + Phosphate + Thiamin monophosphate  (cytosol)
   Genes: ymfB [KPN_01142]

48. 8-amino-7-oxononanoate synthase, EC 2.3.1.47
   L-Alanine + H+ + Pimeloyl-CoA <=> 8-Amino-7-oxononanoate + CO2 + Coenzyme A  (cytosol)
   Genes: bioF [KPN_00801]

49. Adenosylmethionine-8-amino-7-oxononanoate transaminase, EC 2.6.1.62
   8-Amino-7-oxononanoate + S-Adenosyl-L-methionine <=> S-Adenosyl-4-methylthio-2-oxobutanoate + 7,8-Diaminononanoate  (cytosol)
   Genes: bioA [KPN_00799]

50. Dethiobiotin synthase, EC 6.3.3.3
   ATP C10H12N5O13P3 + CO2 + 7,8-Diaminononanoate => ADP C10H12N5O10P2 + Dethiobiotin + 3 H+ + Phosphate  (cytosol)
   Genes: bioD [KPN_00803]

51. Biotin synthase, EC 2.8.1.6
   S-Adenosyl-L-methionine + Dethiobiotin + Sulfur => Biotin + 5'-Deoxyadenosine + H+ + L-Methionine  (cytosol)
   Genes: bioB [KPN_00800]

52. 5'-deoxyadenosine nuclosidase
   5'-Deoxyadenosine + H2O => 5'-deoxyribose + Adenine  (cytosol)
   Genes: pfs [KPN_00174]

53. Dihydrofolate synthase, EC 6.3.2.12, 6.3.2.17
   ATP C10H12N5O13P3 + Dihydropteroate + L-Glutamate => ADP C10H12N5O10P2 + 7,8-Dihydrofolate + H+ + Phosphate  (cytosol)
   Genes: folC [KPN_02705]

54. Dihydrofolate reductase, EC 1.5.1.3
   7,8-Dihydrofolate + H+ + Nicotinamide adenine dinucleotide phosphate - reduced <=> Nicotinamide adenine dinucleotide phosphate + 5,6,7,8-Tetrahydrofolate  (cytosol)
   Genes: ydgB [KPN_01523]

55. Gamma-glutamylcysteine synthetase, EC 6.3.2.2
   ATP C10H12N5O13P3 + L-Cysteine + L-Glutamate => ADP C10H12N5O10P2 + Gamma-L-Glutamyl-L-cysteine + H+ + Phosphate  (cytosol)
   Genes: gshA [KPN_03019]

56. Glutathione synthetase, EC 6.3.2.3
   ATP C10H12N5O13P3 + Gamma-L-Glutamyl-L-cysteine + Glycine => ADP C10H12N5O10P2 + Reduced glutathione + H+ + Phosphate  (cytosol)
   Genes: gshB [KPN_03380]

57. Glutathione oxidoreductase, EC 1.8.1.7
   Oxidized glutathione + H+ + Nicotinamide adenine dinucleotide phosphate - reduced <=> 2 Reduced glutathione + Nicotinamide adenine dinucleotide phosphate  (cytosol)
   Genes: gor [KPN_03866]

58. Glutamyl-tRNA synthetase, EC 6.1.1, 6.1.1.17, 6.1.1.24
   ATP C10H12N5O13P3 + L-Glutamate + TRNA (Glu) => AMP C10H12N5O7P + L-Glutamyl-tRNA(Glu) + Diphosphate  (cytosol)
   Genes: gltX [KPN_02750]

59. Glutamyl-tRNA reductase, EC 1.2.1.70
   L-Glutamyl-tRNA(Glu) + H+ + Nicotinamide adenine dinucleotide phosphate - reduced => L-Glutamate 1-semialdehyde + Nicotinamide adenine dinucleotide phosphate + TRNA (Glu)  (cytosol)
   Genes: hemA [KPN_02235]

60. Glutamate-1-semialdehyde aminotransferase, EC 5.4.3.8
   L-Glutamate 1-semialdehyde <=> 5-Amino-4-oxopentanoate  (cytosol)
   Genes: hemL [KPN_00169]

61. Porphobilinogen synthase, EC 4.2.1.24
   2 5-Amino-4-oxopentanoate => 2 H2O + H+ + Porphobilinogen  (cytosol)
   Genes: hemB [KPN_00316]

62. Hydroxymethylbilane synthase, EC 2.5.1.61, 4.3.1.8
   H2O + 4 Porphobilinogen => Hydroxymethylbilane + 4 Ammonium  (cytosol)
   Genes: hemC [KPN_04304]

63. Uroporphyrinogen-III synthase, EC 4.2.1.75
   Hydroxymethylbilane => H2O + Uroporphyrinogen III  (cytosol)
   Genes: hemD [KPN_04303]

64. Uroporphyrinogen methyltransferase, EC 2.1.1.107
   2 S-Adenosyl-L-methionine + Uroporphyrinogen III => 2 S-Adenosyl-L-homocysteine + Dihydrosirohydrochlorin + H+  (cytosol)
   Genes: hemX [KPN_04302] or cysG [KPN_03754]

65. Sirohydrochlorin dehydrogenase (NAD), EC 1.3.1.76
   Dihydrosirohydrochlorin + Nicotinamide adenine dinucleotide => H+ + Nicotinamide adenine dinucleotide - reduced + Sirohydrochlorin  (cytosol)
   Genes: cysG [KPN_03754]

66. Sirohydrochlorin ferrochelatase, EC 4.99.1.4
   Fe2+ + Sirohydrochlorin => 3 H+ + Siroheme C42H36FeN4O16  (cytosol)
   Genes: cysG [KPN_03754]

67. Uroporphyrinogen decarboxylase (uroporphyrinogen III), EC 4.1.1.37
   4 H+ + Uroporphyrinogen III => 4 CO2 + Coproporphyrinogen III  (cytosol)
   Genes: hemE [KPN_04379]

68. Coproporphyrinogen oxidase (O2 required), EC 1.3.3.3
   Coproporphyrinogen III + 2 H+ + O2 => 2 CO2 + 2 H2O + Protoporphyrinogen IX  (cytosol)
   Genes: hemF [KPN_02779]

69. Protoporphyrinogen oxidase (aerobic), EC 1.3.3.4
   1.5 O2 + Protoporphyrinogen IX => 3 H2O + Protoporphyrin  (cytosol)
   Genes: hemG [KPN_04344]

70. Protoporphyrinogen oxidase (anaerobic), EC 1.3.3.4
   3 Fumarate + Protoporphyrinogen IX => Protoporphyrin + 3 Succinate  (cytosol)
   Genes: hemG [KPN_04344]

71. Oxygen Independent coproporphyrinogen-III oxidase, EC 1.3.98.3, 1.3.99.22
   2 S-Adenosyl-L-methionine + Coproporphyrinogen III => 2 CO2 + 2 5'-Deoxyadenosine + 2 L-Methionine + Protoporphyrinogen IX  (cytosol)
   Genes: hemN [KPN_04175] or yggW [KPN_03389]

72. O-Phospho-4-hydroxy-L-threonine:2-oxoglutarate aminotransferase, EC 2.6.1.52
   L-Glutamate + 2-Oxo-3-hydroxy-4-phosphobutanoate <=> 2-Oxoglutarate + O-Phospho-4-hydroxy-L-threonine  (cytosol)
   Genes: serC [KPN_00935]

73. 4-Hydroxy-L-threonine synthase, EC 4.2.3, 4.2.3.1
   H2O + O-Phospho-4-hydroxy-L-threonine => 4-Hydroxy-L-threonine + Phosphate  (cytosol)
   Genes: thrC [KPN_00004]

74. 4-amino-2-methyl-5-phosphomethylpyrimidine synthetase
   5-amino-1-(5-phospho-D-ribosyl)imidazole + H2O + Nicotinamide adenine dinucleotide => 4-Amino-2-methyl-5-phosphomethylpyrimidine + 2 Formate + 3 H+ + Nicotinamide adenine dinucleotide - reduced  (cytosol)
   Genes: thiC [KPN_04376]

75. Phosphomethylpyrimidine kinase, EC 2.7.4.7
   4-Amino-2-methyl-5-phosphomethylpyrimidine + ATP C10H12N5O13P3 => 2-Methyl-4-amino-5-hydroxymethylpyrimidine diphosphate + ADP C10H12N5O10P2  (cytosol)
   Genes: thiD [KPN_02550]

76. 2-Methyl-4-amino-5-hydroxymethylpyrimidine diphosphatase
   2-Methyl-4-amino-5-hydroxymethylpyrimidine diphosphate + H2O => 4-Amino-2-methyl-5-phosphomethylpyrimidine + H+ + Phosphate  (cytosol)
   Genes: cof [KPN_00408] or ymfB [KPN_01142]

77. Aspartate 1-decarboxylase, EC 4.1.1.11, 4.1.1.15
   L-Aspartate + H+ => Beta-Alanine + CO2  (cytosol)
   Genes: panD [KPN_00139]

78. Pantothenate synthase, EC 6.3.2.1
   Beta-Alanine + ATP C10H12N5O13P3 + (R)-Pantoate => AMP C10H12N5O7P + H+ + (R)-Pantothenate + Diphosphate  (cytosol)
   Genes: panC [KPN_00140]

79. Pantothenate kinase, EC 2.7.1.33
   ATP C10H12N5O13P3 + (R)-Pantothenate => D-4'-Phosphopantothenate + ADP C10H12N5O10P2 + H+  (cytosol)
   Genes: coaA [KPN_04352]

80. Phosphopantothenate-cysteine ligase, EC 6.3.2.5
   D-4'-Phosphopantothenate + CTP C9H12N3O14P3 + L-Cysteine => N-((R)-4-Phosphopantothenoyl)-L-cysteine + CMP C9H12N3O8P + H+ + Diphosphate  (cytosol)
   Genes: dfp [KPN_03979]

81. Phosphopantothenoylcysteine decarboxylase, EC 4.1.1.36
   N-((R)-4-Phosphopantothenoyl)-L-cysteine + H+ => CO2 + Pantetheine 4'-phosphate  (cytosol)
   Genes: dfp [KPN_03979]

82. Pantetheine-phosphate adenylyltransferase, EC 2.7.7.3
   ATP C10H12N5O13P3 + H+ + Pantetheine 4'-phosphate => Dephospho-CoA + Diphosphate  (cytosol)
   Genes: coaD [KPN_03974]

83. Dephospho-CoA kinase, EC 2.7.1.24
   ATP C10H12N5O13P3 + Dephospho-CoA => ADP C10H12N5O10P2 + Coenzyme A + H+  (cytosol)
   Genes: coaE [KPN_00106]

84. L-aspartate oxidase
   L-Aspartate + Ubiquinone-8 => H+ + Iminoaspartate + Ubiquinol-8  (cytosol)
   Genes: nadB [KPN_02899]

85. Quinolinate synthase, EC 2.5.1.72
   Dihydroxyacetone phosphate + Iminoaspartate => 2 H2O + Phosphate + Quinolinate  (cytosol)
   Genes: nadA [KPN_00754]

86. Nicotinate-nucleotide diphosphorylase (carboxylating), EC 2.4.2.19
   2 H+ + 5-Phospho-alpha-D-ribose 1-diphosphate + Quinolinate => CO2 + Nicotinate D-ribonucleotide + Diphosphate  (cytosol)
   Genes: nadC [KPN_00111]

87. Nicotinate-nucleotide dimethylbenzimidazole phosphoribosyltransferase, EC 2.4.2.21
   5,6-Dimethylbenzimidazole + Nicotinate D-ribonucleotide => N1-(5-Phospho-alpha-D-ribosyl)-5,6-dimethylbenzimidazole + H+ + Nicotinate  (cytosol)
   Genes: cobT [KPN_02463] or cobT [KPN_03182]

88. Alpha-ribazole 5-phosphate phosphatase, EC 3.1.3.73
   N1-(5-Phospho-alpha-D-ribosyl)-5,6-dimethylbenzimidazole + H2O => Phosphate + N1-(alpha-D-ribosyl)-5,6-dimethylbenzimidazole  (cytosol)
   Genes: phpB [KPN_00670]

89. Adenosylcobalamin 5'-phosphate synthase, EC 2.7.8.26
   Adenosine-GDP-cobinamide + N1-(alpha-D-ribosyl)-5,6-dimethylbenzimidazole => Adenosylcobalamin + GMP C10H12N5O8P + H+  (cytosol)
   Genes: cobS [KPN_02464]

90. Cob(I)alamin adenosyltransferase, EC 2.5.1.17
   ATP C10H12N5O13P3 + Cob(I)alamin + H+ <=> Adenosylcobalamin + Inorganic triphosphate  (cytosol)
   Genes: btuR [KPN_01266]

91. Cobinamide adenyltransferase, EC 2.5.1.17
   ATP C10H12N5O13P3 + Cobinamide + H+ <=> Adenosyl cobinamide + Inorganic triphosphate  (cytosol)
   Genes: btuR [KPN_01266]

92. Adenosyl cobinamide kinase, EC 2.7.1.156
   Adenosyl cobinamide + ATP C10H12N5O13P3 => Adenosyl cobinamide phosphate + ADP C10H12N5O10P2 + H+  (cytosol)
   Genes: cobU [KPN_03183]

93. Adenosyl cobinamide phosphate guanyltransferase, EC 2.7.7.62
   Adenosyl cobinamide phosphate + GTP C10H12N5O14P3 + H+ => Adenosine-GDP-cobinamide + Diphosphate  (cytosol)
   Genes: cobU [KPN_03183]

94. Nicotinic acid mononucleotide pyrophosphorylase, EC 6.3.4.21
   ATP C10H12N5O13P3 + H2O + Nicotinate + 5-Phospho-alpha-D-ribose 1-diphosphate => ADP C10H12N5O10P2 + Nicotinate D-ribonucleotide + Phosphate + Diphosphate  (cytosol)
   Genes: pncB [KPN_00967]

95. L-aspartate oxidase
   L-Aspartate + Menaquinone 8 => H+ + Iminoaspartate + Menaquinol 8  (cytosol)
   Genes: nadB [KPN_02899]

96. L-aspartate oxidase, EC 1.5.99
   L-Aspartate + Fumarate => H+ + Iminoaspartate + Succinate  (cytosol)
   Genes: nadB [KPN_02899]

97. L-aspartate oxidase, EC 1.4.3.16
   L-Aspartate + O2 => Hydrogen peroxide + H+ + Iminoaspartate  (cytosol)
   Genes: nadB [KPN_02899]

98. Biotin sulfoxide reductase
   D-biotin d-sulfoxide + H+ + Nicotinamide adenine dinucleotide - reduced => Biotin + H2O + Nicotinamide adenine dinucleotide  (cytosol)
   Genes: bisC [KPN_03909]

99. Biotin sulfoxide reductase, EC 1.-.-.-
   D-biotin d-sulfoxide + H+ + Nicotinamide adenine dinucleotide phosphate - reduced => Biotin + H2O + Nicotinamide adenine dinucleotide phosphate  (cytosol)
   Genes: bisC [KPN_03909]

100. Chorismate pyruvate lyase, EC 4.1.3.40
   Chorismate => 4-Hydroxybenzoate + Pyruvate  (cytosol)
   Genes: ubiC [KPN_04427]

101. 3,4-Dihydroxy-2-butanone-4-phosphate synthase, EC 4.1.99.12
   D-Ribulose 5-phosphate => 3,4-dihydroxy-2-butanone 4-phosphate + Formate + H+  (cytosol)
   Genes: ribB [KPN_03454]

102. Riboflavin synthase, EC 2.5.1.78, 2.5.1.9
   4-(1-D-Ribitylamino)-5-aminouracil + 3,4-dihydroxy-2-butanone 4-phosphate => 6,7-Dimethyl-8-(1-D-ribityl)lumazine + 2 H2O + Phosphate  (cytosol)
   Genes: ribC [KPN_02000]

103. Riboflavin synthase, EC 2.5.1.9
   2 6,7-Dimethyl-8-(1-D-ribityl)lumazine => 4-(1-D-Ribitylamino)-5-aminouracil + Riboflavin C17H20N4O6  (cytosol)
   Genes: ribH [KPN_00367]

104. Flavin reductase, EC 1.5.1.30, 1.5.1.41
   H+ + Nicotinamide adenine dinucleotide phosphate - reduced + Riboflavin C17H20N4O6 => Nicotinamide adenine dinucleotide phosphate + Reduced riboflavin  (cytosol)
   Genes: fre [KPN_04338] or (cysJ [KPN_03119] and cysI [KPN_03118])

105. Flavin reductase (NAD), EC 1.5.1.36, 1.5.1.41
   H+ + Nicotinamide adenine dinucleotide - reduced + Riboflavin C17H20N4O6 => Nicotinamide adenine dinucleotide + Reduced riboflavin  (cytosol)
   Genes: fre [KPN_04338]

106. Riboflavin kinase, EC 2.7.1.26
   ATP C10H12N5O13P3 + Riboflavin C17H20N4O6 => ADP C10H12N5O10P2 + FMN C17H19N4O9P + H+  (cytosol)
   Genes: ribF [KPN_00020]

107. FMN adenylyltransferase, EC 2.7.7.2
   ATP C10H12N5O13P3 + FMN C17H19N4O9P + H+ => Flavin adenine dinucleotide oxidized + Diphosphate  (cytosol)
   Genes: ribF [KPN_00020]

108. FMN reductase, EC 1.5.1.-, 1.5.1.36, 1.5.1.39
   FMN C17H19N4O9P + H+ + Nicotinamide adenine dinucleotide - reduced => Reduced FMN + Nicotinamide adenine dinucleotide  (cytosol)
   Genes: fre [KPN_04338] or ssuE [KPN_00973]

109. FMN reductase, EC 1.5.1.-, 1.5.1.38, 1.5.1.39
   FMN C17H19N4O9P + H+ + Nicotinamide adenine dinucleotide phosphate - reduced => Reduced FMN + Nicotinamide adenine dinucleotide phosphate  (cytosol)
   Genes: (cysJ [KPN_03119] and cysI [KPN_03118]) or ssuE [KPN_00973] or fre [KPN_04338]

110. 2,3-dihydroxybenzoylserine hydrolase
   2,3-dihydroxybenzoylserine + H2O => 2,3-Dihydroxybenzoate + L-Serine  (cytosol)

111. 2,3-dihydro-2,3-dihydroxybenzoate dehydrogenase, EC 1.3.1.28
   2,3-Dihydro-2,3-dihydroxybenzoate + Nicotinamide adenine dinucleotide <=> 2,3-Dihydroxybenzoate + H+ + Nicotinamide adenine dinucleotide - reduced  (cytosol)
   Genes: entA [KPN_00614]

112. 2,3-dihydroxybenzoate adenylate synthase, EC 2.7.7.58
   2,3-Dihydroxybenzoate + ATP C10H12N5O13P3 + H+ => (2,3-Dihydroxybenzoyl)adenylate + Diphosphate  (cytosol)
   Genes: entE [KPN_00612]

113. Enterochelin synthase
   3 (2,3-Dihydroxybenzoyl)adenylate + 3 L-seryl-AMP => 6 AMP C10H12N5O7P + Enterochelin + 9 H+  (cytosol)
   Genes: entD [KPN_00601]

114. (L-seryl)adenylate synthase
   ATP C10H12N5O13P3 + H+ + L-Serine <=> Diphosphate + L-seryl-AMP  (cytosol)
   Genes: entF [KPN_00605]

115. Dihydroneopterin aldolase reversible, EC 4.1.2.25
   Dihydroneopterin => 6-hydroxymethyl dihydropterin + Glycolaldehyde  (cytosol)
   Genes: ygiG [KPN_03462]

116. 6-hydroxymethyl-dihydropterin pyrophosphokinase, EC 2.7.6.3
   6-hydroxymethyl dihydropterin + ATP C10H12N5O13P3 => 6-hydroxymethyl-dihydropterin pyrophosphate + AMP C10H12N5O7P + H+  (cytosol)
   Genes: folK [KPN_00142]

117. 1-Deoxy-D-xylulose kinase, EC 2.7.1
   ATP C10H12N5O13P3 + 1-deoxy-D-xylulose => ADP C10H12N5O10P2 + 1-deoxy-D-xylulose 5-phosphate + H+  (cytosol)
   Genes: xylB [KPN_03928]

118. Erythrose 4-phosphate dehydrogenase, EC 1.2.1.72
   D-Erythrose 4-phosphate + H2O + Nicotinamide adenine dinucleotide <=> 4-Phospho-D-erythronate + 2 H+ + Nicotinamide adenine dinucleotide - reduced  (cytosol)
   Genes: epd [KPN_03356]

119. Erythronate 4-phosphate (4per) dehydrogenase, EC 1.1.1.290
   4-Phospho-D-erythronate + Nicotinamide adenine dinucleotide <=> H+ + Nicotinamide adenine dinucleotide - reduced + 2-Oxo-3-hydroxy-4-phosphobutanoate  (cytosol)
   Genes: pdxB [KPN_02710]

120. FAD reductase, EC 1.5.1.36, 1.5.1.37, 1.5.1.45
   Flavin adenine dinucleotide oxidized + H+ + Nicotinamide adenine dinucleotide - reduced => Flavin adenine dinucleotide reduced + Nicotinamide adenine dinucleotide  (cytosol)
   Genes: fre [KPN_04338]

121. FAD reductase, EC 1.5.1.30, 1.5.1.45
   Flavin adenine dinucleotide oxidized + H+ + Nicotinamide adenine dinucleotide phosphate - reduced => Flavin adenine dinucleotide reduced + Nicotinamide adenine dinucleotide phosphate  (cytosol)
   Genes: cysJ [KPN_03119] and cysI [KPN_03118]

122. Formaldehyde dehydrogenase, EC 1.1.1, 1.1.1.284
   Hydroxymethylglutathione + Nicotinamide adenine dinucleotide <=> S-Formylglutathione + H+ + Nicotinamide adenine dinucleotide - reduced  (cytosol)
   Genes: KPN_01952

123. S-Formylglutathione hydralase, EC 3.1.2.12
   S-Formylglutathione + H2O => Formate + Reduced glutathione + H+  (cytosol)
   Genes: yeiG [KPN_02592]

124. Fe(III) reduction
   Flavin adenine dinucleotide reduced + 2 Iron (Fe3+) => Flavin adenine dinucleotide oxidized + 2 Fe2+ + 2 H+  (cytosol)
   Genes: fre [KPN_04338]

125. GDP diphosphokinase, EC 2.7.6.5
   ATP C10H12N5O13P3 + GDP C10H12N5O11P2 => AMP C10H12N5O7P + H+ + Guanosine 3',5'-bis(diphosphate)  (cytosol)
   Genes: spoT [KPN_03998] or relA [KPN_03126]

126. Guanosine-3',5'-bis(diphosphate) 3'-diphosphatase, EC 3.1.7.2
   H2O + Guanosine 3',5'-bis(diphosphate) => GDP C10H12N5O11P2 + Diphosphate  (cytosol)
   Genes: spoT [KPN_03998]

127. Glutathione hydralase (periplasmic), EC 3.4.19, 3.4.19.13
   Reduced glutathione + H2O => Cys Gly C5H10N2O3S + L-Glutamate  (periplasm)
   Genes: ggt [KPN_03807]

128. GTP cyclohydrolase I, EC 3.5.4.16
   GTP C10H12N5O14P3 + H2O => 2-Amino-4-hydroxy-6-(erythro-1,2,3-trihydroxypropyl)dihydropteridine triphosphate + Formate + H+  (cytosol)
   Genes: folE [KPN_02591]

129. Dihydroneopterin triphosphate 2'-epimerase, EC 5.1.99.
   2-Amino-4-hydroxy-6-(erythro-1,2,3-trihydroxypropyl)dihydropteridine triphosphate <=> Dihydromonapterin-triphosphate  (cytosol)
   Genes: folX [KPN_02693]

130. Dihydroneopterin triphosphate pyrophosphatase, EC 3.6.1.67
   2-Amino-4-hydroxy-6-(erythro-1,2,3-trihydroxypropyl)dihydropteridine triphosphate + H2O => Dihydroneopterin monophosphate + H+ + Diphosphate  (cytosol)
   Genes: ntpA [KPN_02379] or mutT [KPN_00103]

131. GTP cyclohydrolase II (25drapp), EC 3.5.4.25
   GTP C10H12N5O14P3 + 3 H2O => 2,5-Diamino-6-(ribosylamino)-4-(3H)-pyrimidinone 5'-phosphate + Formate + 2 H+ + Diphosphate  (cytosol)
   Genes: ribA [KPN_01273]

132. Diaminohydroxyphosphoribosylaminopryrimidine deaminase (25drapp), EC 3.5.4.26
   2,5-Diamino-6-(ribosylamino)-4-(3H)-pyrimidinone 5'-phosphate + H2O + H+ => 5-Amino-6-(5'-phosphoribosylamino)uracil + Ammonium  (cytosol)
   Genes: ribD [KPN_00366]

133. 5-amino-6-(5-phosphoribosylamino)uracil reductase, EC 1.1.1.193
   5-Amino-6-(5'-phosphoribosylamino)uracil + H+ + Nicotinamide adenine dinucleotide phosphate - reduced => 5-Amino-6-(5'-phosphoribitylamino)uracil + Nicotinamide adenine dinucleotide phosphate  (cytosol)
   Genes: ribD [KPN_00366]

134. GTP diphosphokinase, EC 2.7.6.5
   ATP C10H12N5O13P3 + GTP C10H12N5O14P3 => AMP C10H12N5O7P + Guanosine 3'-diphosphate 5'-triphosphate + H+  (cytosol)
   Genes: relA [KPN_03126]

135. Guanosine-5'-triphosphate,3'-diphosphate diphosphatase, EC 3.6.1.11, 3.6.1.40
   Guanosine 3'-diphosphate 5'-triphosphate + H2O => H+ + Phosphate + Guanosine 3',5'-bis(diphosphate)  (cytosol)
   Genes: gppA [KPN_04280]

136. Hydroxyethylthiazole kinase, EC 2.7.1.50
   4-Methyl-5-(2-hydroxyethyl)-thiazole + ATP C10H12N5O13P3 => 4-Methyl-5-(2-phosphoethyl)-thiazole + ADP C10H12N5O10P2 + H+  (cytosol)
   Genes: thiM [KPN_02551]

137. Hydroxymethylpyrimidine kinase (ATP), EC 2.7.1.49
   4-Amino-5-hydroxymethyl-2-methylpyrimidine + ATP C10H12N5O13P3 => 4-Amino-2-methyl-5-phosphomethylpyrimidine + ADP C10H12N5O10P2 + H+  (cytosol)
   Genes: cysZ [KPN_02760] or thiD [KPN_02550]

138. Isochorismate synthase, EC 5.4.4.2
   Chorismate <=> Isochorismate  (cytosol)
   Genes: menF [KPN_02663]

139. Isochorismatase, EC 3.3.2.1
   H2O + Isochorismate => 2,3-Dihydro-2,3-dihydroxybenzoate + Pyruvate  (cytosol)
   Genes: entB [KPN_00613]

140. Isochorismate synthase, EC 5.4.4.2
   Chorismate => Isochorismate  (cytosol)
   Genes: entC [KPN_00611]

141. 3-methyl-2-oxobutanoate hydroxymethyltransferase, EC 2.1.2.11
   3-Methyl-2-oxobutanoate + H2O + 5,10-Methylenetetrahydrofolate => 2-Dehydropantoate + 5,6,7,8-Tetrahydrofolate  (cytosol)
   Genes: panB [KPN_00141]

142. 2-dehydropantoate 2-reductase, EC 1.1.1.169
   2-Dehydropantoate + H+ + Nicotinamide adenine dinucleotide phosphate - reduced => Nicotinamide adenine dinucleotide phosphate + (R)-Pantoate  (cytosol)
   Genes: apbA [KPN_00378] or ilvC [KPN_04273]

143. NAD diphosphatase, EC 3.6.1.22, 3.6.1.9
   H2O + Nicotinamide adenine dinucleotide => AMP C10H12N5O7P + 2 H+ + NMN C11H14N2O8P  (cytosol)
   Genes: nudC [KPN_04378] or ligA [KPN_02758]

144. Nicotinamide-nucleotide adenylyltransferase, EC 2.7.7.1, 2.7.7.18
   ATP C10H12N5O13P3 + H+ + NMN C11H14N2O8P => Nicotinamide adenine dinucleotide + Diphosphate  (cytosol)
   Genes: nadD [KPN_00671] or nadR [KPN_04845]

145. NMN nucleosidase, EC 3.2.2.14
   H2O + NMN C11H14N2O8P => H+ + Nicotinamide + Alpha-D-Ribose 5-phosphate  (cytosol)

146. Nicotinamidase, EC 3.5.1.19
   H2O + Nicotinamide => Nicotinate + Ammonium  (cytosol)
   Genes: pncA [KPN_01202]

147. NAD kinase, EC 2.7.1.23
   ATP C10H12N5O13P3 + Nicotinamide adenine dinucleotide => ADP C10H12N5O10P2 + H+ + Nicotinamide adenine dinucleotide phosphate  (cytosol)
   Genes: ppnK [KPN_02937]

148. NAD synthase (nh3), EC 6.3.1.5, 6.3.5.1
   ATP C10H12N5O13P3 + Deamino-NAD+ + Ammonium => AMP C10H12N5O7P + H+ + Nicotinamide adenine dinucleotide + Diphosphate  (cytosol)
   Genes: nadE [KPN_01228]

149. Thiamine kinase, EC 2.7.1.89
   ATP C10H12N5O13P3 + Thiamin => ADP C10H12N5O10P2 + H+ + Thiamin monophosphate  (cytosol)
   Genes: ycfN [KPN_01103]

Genes: cof, ymfB, thrC, pfs, cobU, acpS, pabC, pabB, pabA, cobS, ltaE, glyA, bioA, ubiE, thiC, bioF, ribD, panD, nadB, bisC, bioB, btuR, ispE, ubiC, hemF, hemN, yggW, ribB, bioD, entA, entE, ydgB, folC, menA, ygiG, folX, ispA, ispH, ubiG, ntpA, mutT, coaE, apbA, ilvC, ispC, dxs, xylB, epd, entD, fre, cysJ, cysI, KPN_01952, ribF, ssuE, hemL, spoT, relA, gshA, hemA, gltX, gor, ggt, gshB, folE, ribA, gppA, ubiA, cyoE, thiM, hemC, cysZ, thiD, folK, menF, entC, entB, idi, ispG, ispF, ispD, panB, nudC, ligA, ppnK, nadE, pncB, nadD, nadR, pncA, cobT, nadC, menB, ispB, serC, ubiF, ubiH, ubiD, ubiB, menD, panC, pdxH, pdxJ, pdxA, pdxB, coaA, hemB, dfp, hemG, coaD, pdxK, pdxY, nadA, ribC, ribH, phpB, entF, yeiG, cysG, menE, menC, thiL, thiI, iscS, thiS, thiH, thiF, thiG, ycfN, thiE, uppS, hemX, hemD, hemE

Subsystem: Cofactor and Prosthetic Group Biosynthesis